Retinol metabolism in Limosilactobacillus ingluviei str. Autruche 4
Subsystem of Lactobacillus ingluviei str. Autruche 4 (Tjmoutinho/Lactobacillus), a genome-scale metabolic model of Limosilactobacillus ingluviei str. Autruche 4. It holds 4 reactions and 5 genes.
The model file names no subsystems; reactions are grouped by the subsystem or pathway that their identifiers have in BiGG, VMH, KEGG or MetaCyc, so a group may be only a fragment of its pathway.

1. Palmitoyl-CoA:retinol O-acyltransferase, EC 2.3.1.76
   Palmitoyl-CoA + Retinol <-> CoA + Retinol palmitate  (cytosol)
   Genes: 1203076_._3_._peg_._57 or 1203076_._3_._peg_._965

2. Acyl-CoA:retinol O-acyltransferase, EC 2.3.1.76
   Retinol + Acyl-CoA <-> CoA + H+ + Retinyl ester  (cytosol)
   Genes: 1203076_._3_._peg_._57 or 1203076_._3_._peg_._965

3. Retinol:NAD+ oxidoreductase, EC 1.1.1.1, 1.1.1.105
   NAD + Retinol <-> NADH + H+ + Retinal  (cytosol)
   Genes: 1203076_._3_._peg_._1079 or 1203076_._3_._peg_._1408 or 1203076_._3_._peg_._1796

4. Palmitoyl-CoA:retinol O-acyltransferase, EC 2.3.1.76
   Palmitoyl-CoA + 11-cis-Retinol <-> CoA + 11-cis-Retinyl palmitate  (cytosol)
   Genes: 1203076_._3_._peg_._57 or 1203076_._3_._peg_._965